# Biosynthesis of cofactors - Burkholderia cenocepacia DDS 22E-1 (part 2 of 2)
KEGG pathway bcen01240
Organism: Burkholderia cenocepacia DDS 22E-1 (Prokaryotes > Bacteria > Betaproteobacteria > Burkholderia)
Derived from the reference map by orthology, which does not show that the pathway is active here.

Cobalamin biosynthesis, aerobic, uroporphyrinogen III => precorrin 2 => cobyrinate a,c-diamide (module M00925, partly present)
(2) Precorrin 2 => Precorrin 3A. S-Adenosyl-L-methionine + Precorrin 2 <=> S-Adenosyl-L-homocysteine + Precorrin 3A + H+ (R03948, EC 2.1.1.130). Catalysed by precorrin-2/cobalt-factor-2 C20-methyltransferase: cobI.
(3) Precorrin 3A => Precorrin 3B. Precorrin 3A + Oxygen + NADH + H+ <=> Precorrin 3B + NAD+ + H2O (R05217, EC 1.14.13.83). Catalysed by precorrin-3B synthase: cobG (DM39_1638).
(4) Precorrin 3B => Precorrin 4. S-Adenosyl-L-methionine + Precorrin 3B <=> S-Adenosyl-L-homocysteine + Precorrin 4 (R05180, EC 2.1.1.131). Catalysed by cobalt-precorrin 5A hydrolase / cobalt-factor III methyltransferase / precorrin-3B C17-methyltransferase: cobJ.
(5) Precorrin 4 => Precorrin 5. S-Adenosyl-L-methionine + Precorrin 4 <=> S-Adenosyl-L-homocysteine + Precorrin 5 (R05181, EC 2.1.1.133). Catalysed by precorrin-4/cobalt-precorrin-4 C11-methyltransferase: cobM.
(6) Precorrin 5 => Precorrin 6X. Reaction R05219. No gene is listed for this step.
(7) Precorrin 6X => Precorrin 6Y. Precorrin 6Y + NADP+ <=> Precorrin 6X + NADPH + H+ (R05150, EC 1.3.1.54). Catalysed by precorrin-6A/cobalt-precorrin-6A reductase: DM39_1641.
(8) Precorrin 6Y => Precorrin 8X. 2 S-Adenosyl-L-methionine + Precorrin 6Y <=> 2 S-Adenosyl-L-homocysteine + Precorrin 8X + CO2 (R05149, EC 2.1.1.132). Catalysed by precorrin-6B C5,15-methyltransferase / cobalt-precorrin-6B C5,C15-methyltransferase: cbiT.
(9) Precorrin 8X <=> Hydrogenobyrinate (R05177, EC 5.4.99.61). Catalysed by precorrin-8X/cobalt-precorrin-8 methylmutase: DM39_1637.
(10) Hydrogenobyrinate => Hydrogenobyrinate a,c diamide. Hydrogenobyrinate + 2 L-Glutamine + 2 ATP + 2 H2O <=> Hydrogenobyrinate a,c diamide + 2 Orthophosphate + 2 L-Glutamate + 2 ADP (R05224, EC 6.3.5.9). Catalysed by cobyrinic acid a,c-diamide synthase: DM39_1618.
(11) Hydrogenobyrinate a,c diamide => Cob(II)yrinate a,c diamide. Hydrogenobyrinate a,c diamide + Cobalt ion + ATP + H2O <=> Cob(II)yrinate a,c diamide + Orthophosphate + ADP + H+ (R05227, EC 6.6.1.2). Catalysed by cobaltochelatase CobN: cobN (DM39_1623); cobaltochelatase CobS: DM39_3842; cobaltochelatase CobT: DM39_3841.

Riboflavin biosynthesis, plants and bacteria, GTP => riboflavin/FMN/FAD (module M00125, partly present)
(1) GTP => 2,5-Diamino-6-(5-phospho-D-ribosylamino)pyrimidin-4(3H)-one. GTP + 4 H2O <=> Formate + 2,5-Diamino-6-(5-phospho-D-ribosylamino)pyrimidin-4(3H)-one + 2 Orthophosphate (R00425, EC 3.5.4.25). Catalysed by GTP cyclohydrolase II: ribA (DM39_5936); 3,4-dihydroxy 2-butanone 4-phosphate synthase / GTP cyclohydrolase II: ribB (DM39_3484), ribA (DM39_4254), ribB (DM39_780).
(2) 2,5-Diamino-6-(5-phospho-D-ribosylamino)pyrimidin-4(3H)-one => 5-Amino-6-(5'-phosphoribosylamino)uracil. 2,5-Diamino-6-(5-phospho-D-ribosylamino)pyrimidin-4(3H)-one + H2O <=> 5-Amino-6-(5'-phosphoribosylamino)uracil + Ammonia (R03459, EC 3.5.4.26). Catalysed by diaminohydroxyphosphoribosylaminopyrimidine deaminase / 5-amino-6-(5-phosphoribosylamino)uracil reductase: ribD (DM39_785).
(3) 5-Amino-6-(5'-phosphoribosylamino)uracil => 5-Amino-6-(5'-phospho-D-ribitylamino)uracil. 5-Amino-6-(5'-phospho-D-ribitylamino)uracil + NADP+ <=> 5-Amino-6-(5'-phosphoribosylamino)uracil + NADPH + H+ (R03458, EC 1.1.1.193). Catalysed by diaminohydroxyphosphoribosylaminopyrimidine deaminase / 5-amino-6-(5-phosphoribosylamino)uracil reductase: ribD.
(4) 5-Amino-6-(5'-phospho-D-ribitylamino)uracil => 5-Amino-6-(1-D-ribitylamino)uracil. Reaction R07280. No gene is listed for this step.
(5) New starting compound: D-Ribulose 5-phosphate => L-3,4-Dihydroxybutan-2-one 4-phosphate. D-Ribulose 5-phosphate <=> L-3,4-Dihydroxybutan-2-one 4-phosphate + Formate (R07281, EC 4.1.99.12). Catalysed by 3,4-dihydroxy 2-butanone 4-phosphate synthase: ribB (DM39_2779); 3,4-dihydroxy 2-butanone 4-phosphate synthase / GTP cyclohydrolase II: ribB, ribA.
(6) 5-Amino-6-(1-D-ribitylamino)uracil + L-3,4-Dihydroxybutan-2-one 4-phosphate => 6,7-Dimethyl-8-(D-ribityl)lumazine. 5-Amino-6-(1-D-ribitylamino)uracil + L-3,4-Dihydroxybutan-2-one 4-phosphate <=> 6,7-Dimethyl-8-(D-ribityl)lumazine + 2 H2O + Orthophosphate (R04457, EC 2.5.1.78). Catalysed by 6,7-dimethyl-8-ribityllumazine synthase: ribH (DM39_779).
(7) 6,7-Dimethyl-8-(D-ribityl)lumazine => Riboflavin. 2 6,7-Dimethyl-8-(D-ribityl)lumazine <=> Riboflavin + 5-Amino-6-(1-D-ribitylamino)uracil (R00066, EC 2.5.1.9). Catalysed by riboflavin synthase: ribE (DM39_784).
(8) Riboflavin => FMN. ATP + Riboflavin <=> ADP + FMN (R00549, EC 2.7.1.26). Catalysed by riboflavin kinase / FMN adenylyltransferase: ribF (DM39_2597).
(9) FMN => FAD. ATP + FMN <=> Diphosphate + FAD (R00161, EC 2.7.7.2). Catalysed by riboflavin kinase / FMN adenylyltransferase: ribF.

NAD biosynthesis, tryptophan => quinolinate => NAD (module M00912, partly present)
(1) L-Tryptophan => L-Formylkynurenine. L-Tryptophan + Oxygen <=> L-Formylkynurenine (R00678, EC 1.13.11.11). Catalysed by tryptophan 2,3-dioxygenase: kynA (DM39_2663), kynA (DM39_4553).
(2) L-Formylkynurenine => L-Kynurenine. L-Formylkynurenine + H2O <=> Formate + L-Kynurenine (R01959, EC 3.5.1.9). Catalysed by arylformamidase: DM39_4555, DM39_5135; arylformamidase: kynB (DM39_2661).
(3) L-Kynurenine => 3-Hydroxy-L-kynurenine. L-Kynurenine + Oxygen + NADPH + H+ <=> 3-Hydroxy-L-kynurenine + NADP+ + H2O (R01960, EC 1.14.13.9). Catalysed by kynurenine 3-monooxygenase: kmo (DM39_4554).
(4) 3-Hydroxy-L-kynurenine => 3-Hydroxyanthranilate. 3-Hydroxy-L-kynurenine + H2O <=> 3-Hydroxyanthranilate + L-Alanine (R02668, EC 3.7.1.3). Catalysed by kynureninase: kynU (DM39_2662).
(5) 3-Hydroxyanthranilate => 2-Amino-3-carboxymuconate semialdehyde. Reaction R02665. No gene is listed for this step.
(6) 2-Amino-3-carboxymuconate semialdehyde => Quinolinate. Quinolinate + H2O <=> 2-Amino-3-carboxymuconate semialdehyde (R04293). Non-enzymatic.
(7) Quinolinate => Nicotinate D-ribonucleotide. Reaction R03348 (nadC), as in step 3 of module M00115.
(8) Nicotinate D-ribonucleotide => Deamino-NAD+. Reaction R03005 (DM39_2398), as in step 4 of module M00115.
(9) Deamino-NAD+ => NAD+. Reaction R00189 (nadE), as in step 5 of module M00115. Alternatively: Reaction R00257 (nadE), as in step 5 of module M00115.

Pimeloyl-ACP biosynthesis, BioC-BioH pathway, malonyl-ACP => pimeloyl-ACP (module M00572, partly present)
(1) Malonyl-[acyl-carrier protein] => Malonyl-[acp] methyl ester. S-Adenosyl-L-methionine + Malonyl-[acyl-carrier protein] <=> S-Adenosyl-L-homocysteine + Malonyl-[acp] methyl ester (R09543, EC 2.1.1.197). Catalysed by malonyl-CoA O-methyltransferase: DM39_2940.
(2) Malonyl-[acp] methyl ester => 3-Ketoglutaryl-[acp] methyl ester. Malonyl-[acp] methyl ester + Malonyl-[acyl-carrier protein] <=> 3-Ketoglutaryl-[acp] methyl ester + CO2 + Acyl-carrier protein (R10115, EC 2.3.1.179, 2.3.1.41). Catalysed by 3-oxoacyl-[acyl-carrier-protein] synthase I: DM39_2858; 3-oxoacyl-[acyl-carrier-protein] synthase II: fabF (DM39_963).
(3) 3-Ketoglutaryl-[acp] methyl ester => 3-Hydroxyglutaryl-[acp] methyl ester. 3-Ketoglutaryl-[acp] methyl ester + NADPH + H+ <=> 3-Hydroxyglutaryl-[acp] methyl ester + NADP+ (R10116, EC 1.1.1.100). Catalysed by 3-oxoacyl-[acyl-carrier protein] reductase: DM39_1312, DM39_2393, DM39_2506, DM39_2850, DM39_4517, DM39_5777, DM39_5816, DM39_6228, DM39_6438, fabG (DM39_961).
(4) 3-Hydroxyglutaryl-[acp] methyl ester => Enoylglutaryl-[acp] methyl ester. 3-Hydroxyglutaryl-[acp] methyl ester <=> Enoylglutaryl-[acp] methyl ester + H2O (R10117, EC 4.2.1.59). Catalysed by 3-hydroxyacyl-[acyl-carrier-protein] dehydratase: fabZ (DM39_2071).
(5) Enoylglutaryl-[acp] methyl ester => Glutaryl-[acp] methyl ester. Reaction R10118. No gene is listed for this step.
(6) Glutaryl-[acp] methyl ester => 3-Ketopimeloyl-[acp] methyl ester. Glutaryl-[acp] methyl ester + Malonyl-[acyl-carrier protein] <=> 3-Ketopimeloyl-[acp] methyl ester + CO2 + Acyl-carrier protein (R10119, EC 2.3.1.179, 2.3.1.41). Catalysed by 3-oxoacyl-[acyl-carrier-protein] synthase I: DM39_2858; 3-oxoacyl-[acyl-carrier-protein] synthase II: fabF.
(7) 3-Ketopimeloyl-[acp] methyl ester => 3-Hydroxypimeloyl-[acp] methyl ester. 3-Ketopimeloyl-[acp] methyl ester + NADPH + H+ <=> 3-Hydroxypimeloyl-[acp] methyl ester + NADP+ (R10120, EC 1.1.1.100). Catalysed by 3-oxoacyl-[acyl-carrier protein] reductase: DM39_1312, DM39_2393, DM39_2506, DM39_2850, DM39_4517, DM39_5777, DM39_5816, DM39_6228, DM39_6438, fabG.
(8) 3-Hydroxypimeloyl-[acp] methyl ester => Enoylpimeloyl-[acp] methyl ester. 3-Hydroxypimeloyl-[acp] methyl ester <=> Enoylpimeloyl-[acp] methyl ester + H2O (R10121, EC 4.2.1.59). Catalysed by 3-hydroxyacyl-[acyl-carrier-protein] dehydratase: fabZ.
(9) Enoylpimeloyl-[acp] methyl ester => Pimeloyl-[acyl-carrier protein] methyl ester. Reaction R10122. No gene is listed for this step.
(10) Pimeloyl-[acyl-carrier protein] methyl ester => Pimeloyl-[acyl-carrier protein]. Reaction R09725. No gene is listed for this step.

De novo pyrimidine biosynthesis, glutamine (+ PRPP) => UMP (module M00051, partly present)
(1) L-Glutamine => Carbamoyl phosphate. 2 ATP + L-Glutamine + HCO3- + H2O <=> 2 ADP + Orthophosphate + L-Glutamate + Carbamoyl phosphate (R00575, EC 6.3.5.5). Catalysed by carbamoyl-phosphate synthase large subunit: carB (DM39_1169); carbamoyl-phosphate synthase small subunit: carA (DM39_1167).
(2) Carbamoyl phosphate => N-Carbamoyl-L-aspartate. Carbamoyl phosphate + L-Aspartate <=> Orthophosphate + N-Carbamoyl-L-aspartate (R01397, EC 2.1.3.2). Catalysed by aspartate carbamoyltransferase catalytic subunit: pyrB (DM39_5810), pyrB (DM39_678).
(3) N-Carbamoyl-L-aspartate => (S)-Dihydroorotate. (S)-Dihydroorotate + H2O <=> N-Carbamoyl-L-aspartate (R01993, EC 3.5.2.3). Catalysed by dihydroorotase: pyrC (DM39_484), pyrC (DM39_5310), pyrC (DM39_679).
(4) (S)-Dihydroorotate => Orotate. (S)-Dihydroorotate + Quinone <=> Orotate + Hydroquinone (R01868, EC 1.3.5.2). Catalysed by dihydroorotate dehydrogenase: pyrD (DM39_1457).
(5) Orotate + 5-Phospho-alpha-D-ribose 1-diphosphate => Orotidine 5'-phosphate. Orotidine 5'-phosphate + Diphosphate <=> Orotate + 5-Phospho-alpha-D-ribose 1-diphosphate (R01870, EC 2.4.2.10). Catalysed by orotate phosphoribosyltransferase: pyrE (DM39_122).
(6) Orotidine 5'-phosphate => UMP. Orotidine 5'-phosphate <=> UMP + CO2 (R00965, EC 4.1.1.23). Catalysed by orotidine-5'-phosphate decarboxylase: pyrF (DM39_438).

Thiamine biosynthesis, prokaryotes, AIR (+ DXP/glycine) => TMP/TPP (module M00895, partly present)
(1) Sulfur-carrier protein => Adenylyl-[sulfur-carrier protein]. Reaction R07459. No gene is listed for this step.
(2) Adenylyl-[sulfur-carrier protein] => Thiocarboxy-[sulfur-carrier protein]. Reaction R07461. No gene is listed for this step.
(3) New starting compound: Glycine => Iminoglycine. Glycine + Oxygen <=> Iminoglycine + Hydrogen peroxide (R07463, EC 1.4.3.19). Catalysed by glycine oxidase: DM39_227.
(4) 1-Deoxy-D-xylulose 5-phosphate + Iminoglycine + Thiocarboxy-[sulfur-carrier protein] => 2-[(2R,5Z)-2-Carboxy-4-methylthiazol-5(2H)-ylidene]ethyl phosphate. 1-Deoxy-D-xylulose 5-phosphate + Iminoglycine + Thiocarboxy-[sulfur-carrier protein] <=> 2-[(2R,5Z)-2-Carboxy-4-methylthiazol-5(2H)-ylidene]ethyl phosphate + Sulfur-carrier protein + 2 H2O (R10247, EC 2.8.1.10). Catalysed by thiazole synthase: DM39_229.
(5) 2-[(2R,5Z)-2-Carboxy-4-methylthiazol-5(2H)-ylidene]ethyl phosphate => 2-(2-Carboxy-4-methylthiazol-5-yl)ethyl phosphate. Reaction R09977. No gene is listed for this step.
(6) New starting compound: Aminoimidazole ribotide => 4-Amino-2-methyl-5-(phosphooxymethyl)pyrimidine. Aminoimidazole ribotide + S-Adenosyl-L-methionine <=> 4-Amino-2-methyl-5-(phosphooxymethyl)pyrimidine + 5'-Deoxyadenosine + L-Methionine + Formate + CO (R03472, EC 4.1.99.17). Catalysed by phosphomethylpyrimidine synthase: thiC (DM39_1099).
(7) 4-Amino-2-methyl-5-(phosphooxymethyl)pyrimidine => 4-Amino-5-hydroxymethyl-2-methylpyrimidine diphosphate. ATP + 4-Amino-2-methyl-5-(phosphooxymethyl)pyrimidine <=> ADP + 4-Amino-5-hydroxymethyl-2-methylpyrimidine diphosphate (R04509, EC 2.7.4.7). Catalysed by hydroxymethylpyrimidine/phosphomethylpyrimidine kinase: thiD (DM39_2103), DM39_672.
(8) 4-Amino-5-hydroxymethyl-2-methylpyrimidine diphosphate + 2-(2-Carboxy-4-methylthiazol-5-yl)ethyl phosphate => Thiamin monophosphate. 4-Amino-5-hydroxymethyl-2-methylpyrimidine diphosphate + 2-(2-Carboxy-4-methylthiazol-5-yl)ethyl phosphate <=> Thiamin monophosphate + Diphosphate + CO2 (R10712, EC 2.5.1.3). Catalysed by thiamine-phosphate pyrophosphorylase: DM39_230, DM39_4300.
(9) Thiamin monophosphate => Thiamin diphosphate. ATP + Thiamin monophosphate <=> ADP + Thiamin diphosphate (R00617, EC 2.7.4.16). Catalysed by thiamine-monophosphate kinase: thiL (DM39_442).

Pyridoxal phosphate biosynthesis, erythrose-4P => pyridoxal-P (module M00124, partly present)
(1) D-Erythrose 4-phosphate <=> 4-Phospho-D-erythronate. Reaction R01825. No gene is listed for this step.
(2) 4-Phospho-D-erythronate <=> 2-Oxo-3-hydroxy-4-phosphobutanoate. Reaction R04210. No gene is listed for this step.
(3) 2-Oxo-3-hydroxy-4-phosphobutanoate <=> O-Phospho-4-hydroxy-L-threonine. O-Phospho-4-hydroxy-L-threonine + 2-Oxoglutarate <=> 2-Oxo-3-hydroxy-4-phosphobutanoate + L-Glutamate (R05085, EC 2.6.1.52). Catalysed by phosphoserine aminotransferase: serC (DM39_878).
(4) O-Phospho-4-hydroxy-L-threonine => 2-Amino-3-oxo-4-phosphonooxybutyrate. O-Phospho-4-hydroxy-L-threonine + NAD+ <=> 2-Amino-3-oxo-4-phosphonooxybutyrate + NADH + H+ (R05681, EC 1.1.1.262). Catalysed by 4-hydroxythreonine-4-phosphate dehydrogenase: pdxA (DM39_2800).
(5) 2-Amino-3-oxo-4-phosphonooxybutyrate => 3-Amino-2-oxopropyl phosphate. 2-Amino-3-oxo-4-phosphonooxybutyrate <=> 3-Amino-2-oxopropyl phosphate + CO2 (R07406, EC 1.1.1.262). Catalysed by 4-hydroxythreonine-4-phosphate dehydrogenase: pdxA.
(6) 3-Amino-2-oxopropyl phosphate => Pyridoxine phosphate. 3-Amino-2-oxopropyl phosphate + 1-Deoxy-D-xylulose 5-phosphate <=> Pyridoxine phosphate + Orthophosphate + 2 H2O (R05838, EC 2.6.99.2). Catalysed by pyridoxine 5-phosphate synthase: pdxJ (DM39_975).
(7) Pyridoxine phosphate => Pyridoxal phosphate. Pyridoxine phosphate + Oxygen <=> Hydrogen peroxide + Pyridoxal phosphate (R00278, EC 1.4.3.5). Catalysed by pyridoxamine 5'-phosphate oxidase: pdxH (DM39_2653), DM39_4630.

C1-unit interconversion, prokaryotes (module M00140, partly present)
(1) Tetrahydrofolate => 5,10-Methylenetetrahydrofolate. 5,10-Methylenetetrahydrofolate + Glycine + H2O <=> Tetrahydrofolate + L-Serine (R00945, EC 2.1.2.1). Catalysed by glycine hydroxymethyltransferase: DM39_4973, glyA2 (DM39_5538), DM39_614, glyA2 (DM39_6810).
(2) 5,10-Methylenetetrahydrofolate <=> 5,10-Methenyltetrahydrofolate. 5,10-Methylenetetrahydrofolate + NADP+ <=> 5,10-Methenyltetrahydrofolate + NADPH (R01220, EC 1.5.1.5). Catalysed by methylenetetrahydrofolate dehydrogenase (NADP+) / methenyltetrahydrofolate cyclohydrolase: DM39_2213.
(3) 5,10-Methenyltetrahydrofolate <=> 10-Formyltetrahydrofolate. 5,10-Methenyltetrahydrofolate + H2O <=> 10-Formyltetrahydrofolate + H+ (R01655, EC 3.5.4.9). Catalysed by methylenetetrahydrofolate dehydrogenase (NADP+) / methenyltetrahydrofolate cyclohydrolase: DM39_2213.
(4) 10-Formyltetrahydrofolate => Tetrahydrofolate. Reaction R00943. No gene is listed for this step.

Further reactions
* Demethylmenaquinol => Menaquinol. Demethylmenaquinol + S-Adenosyl-L-methionine <=> Menaquinol + S-Adenosyl-L-homocysteine (R09736, EC 2.1.1.163). Catalysed by demethylmenaquinone methyltransferase / 2-methoxy-6-polyprenyl-1,4-benzoquinol methylase: DM39_2823.
* Coproporphyrin III => Fe-coproporphyrin III. Fe-coproporphyrin III + 2 H+ <=> Coproporphyrin III + Fe2+ (R11329, EC 4.99.1.9). Catalysed by protoporphyrin/coproporphyrin ferrochelatase: hemH.
* D-Glucose 1-phosphate => UDP-glucose. UTP + D-Glucose 1-phosphate <=> Diphosphate + UDP-glucose (R00289, EC 2.7.7.9). Catalysed by UTP--glucose-1-phosphate uridylyltransferase: galU (DM39_1333), galU (DM39_3945), galU (DM39_6255).
* UDP-glucose => UDP-glucuronate. UDP-glucose + H2O + 2 NAD+ <=> UDP-glucuronate + 2 NADH + 2 H+ (R00286, EC 1.1.1.22). Catalysed by UDPglucose 6-dehydrogenase: DM39_4326, DM39_5781, DM39_593, DM39_6252, DM39_887.
* L-Gulonate => L-Gulono-1,4-lactone. L-Gulono-1,4-lactone + H2O <=> L-Gulonate (R02933, EC 3.1.1.17). Catalysed by gluconolactonase: DM39_4197.
* 3-Aminopropanal => beta-Alanine. 3-Aminopropanal + NAD+ + H2O <=> beta-Alanine + NADH + H+ (R00904, EC 1.2.1.3). Catalysed by aldehyde dehydrogenase (NAD+): DM39_1721, DM39_2505, DM39_5227, DM39_6419, DM39_6423, DM39_6446, DM39_6537, DM39_6779.
* 8-Amino-7-(carboxyamino)nonanoate => Dethiobiotin. 8-Amino-7-(carboxyamino)nonanoate + ATP <=> Dethiobiotin + ADP + Orthophosphate (R12934, EC 6.3.3.3). Catalysed by dethiobiotin synthetase: bioD.
* Chorismate => 4-Amino-4-deoxychorismate. Chorismate + L-Glutamine <=> 4-Amino-4-deoxychorismate + L-Glutamate (R01716, EC 2.6.1.85). Catalysed by para-aminobenzoate synthetase / 4-amino-4-deoxychorismate lyase: DM39_562.
* 4-Amino-4-deoxychorismate => 4-Aminobenzoate. 4-Amino-4-deoxychorismate <=> 4-Aminobenzoate + Pyruvate (R05553, EC 4.1.3.38). Catalysed by para-aminobenzoate synthetase / 4-amino-4-deoxychorismate lyase: DM39_562.
* Phylloquinone => Phylloquinol. Phylloquinone + NADH + H+ <=> Phylloquinol + NAD+ (R03816, EC 1.6.5.2). Catalysed by NAD(P)H dehydrogenase (quinone): DM39_3812, DM39_4378, DM39_4470; NAD(P)H dehydrogenase (quinone): wrbA (DM39_1349), DM39_1437, wrbA (DM39_6621); NAD(P)H dehydrogenase (quinone): qorB (DM39_1975), DM39_4851.
* Heme => Heme O. Heme + H2O + trans,trans-Farnesyl diphosphate <=> Heme O + Diphosphate (R07411, EC 2.5.1.141). Catalysed by heme o synthase: cyoE (DM39_2929).
* Heme O => Heme A. Heme O + H2O + 2 Acceptor <=> Heme A + 2 Reduced acceptor (R07412, EC 1.17.99.9). Catalysed by heme a synthase: DM39_2930.
* GTP => 7,8-Dihydroneopterin 3'-triphosphate. GTP + H2O <=> 7,8-Dihydroneopterin 3'-triphosphate + Formate (R00424, EC 3.5.4.16). Catalysed by GTP cyclohydrolase IA: folE; GTP cyclohydrolase IB: folE2, DM39_5307.
* 7,8-Dihydroneopterin 3'-triphosphate => 6-Pyruvoyltetrahydropterin. 7,8-Dihydroneopterin 3'-triphosphate <=> 6-Pyruvoyltetrahydropterin + Triphosphate (R04286, EC 4.2.3.12). Catalysed by 6-pyruvoyltetrahydropterin/6-carboxytetrahydropterin synthase: queD (DM39_3216), DM39_5308.
* 4-Methyl-5-(2-phosphooxyethyl)thiazole + 4-Amino-5-hydroxymethyl-2-methylpyrimidine diphosphate => Thiamin monophosphate. 4-Amino-5-hydroxymethyl-2-methylpyrimidine diphosphate + 4-Methyl-5-(2-phosphooxyethyl)thiazole <=> Diphosphate + Thiamin monophosphate (R03223, EC 2.5.1.3). Catalysed by thiamine-phosphate pyrophosphorylase: DM39_230, DM39_4300.
* Menaquinone => Menaquinol. Menaquinone + H+ + NADH <=> Menaquinol + NAD+ (R02964, EC 1.6.5.2). Catalysed by NAD(P)H dehydrogenase (quinone): DM39_3812, DM39_4378, DM39_4470; NAD(P)H dehydrogenase (quinone): wrbA, DM39_1437; NAD(P)H dehydrogenase (quinone): qorB, DM39_4851.
* NAD+ => NADP+. ATP + NAD+ <=> ADP + NADP+ (R00104, EC 2.7.1.23). Catalysed by NAD+ kinase: DM39_553.
* Dihydrofolate <=> Folate. Dihydrofolate + NAD+ <=> Folate + NADH + H+ (R02235, EC 1.5.1.3). Catalysed by dihydrofolate reductase: DM39_918.
* Folate => Tetrahydrofolate. Tetrahydrofolate + 2 NAD+ <=> Folate + 2 NADH + 2 H+ (R00937, EC 1.5.1.3). Catalysed by dihydrofolate reductase: DM39_918.
* Tetrahydrofolate <=> THF-L-glutamate. ATP + Tetrahydrofolate + L-Glutamate <=> ADP + Orthophosphate + THF-L-glutamate (R00942, EC 6.3.2.17). Catalysed by dihydrofolate synthase / folylpolyglutamate synthase: folC.
* Folate => Tetrahydrofolate. Tetrahydrofolate + 2 NADP+ <=> Folate + 2 NADPH + 2 H+ (R00940, EC 1.5.1.3). Catalysed by dihydrofolate reductase: DM39_918.
* Dihydrofolate <=> Folate. Dihydrofolate + NADP+ <=> Folate + NADPH + H+ (R02236, EC 1.5.1.3). Catalysed by dihydrofolate reductase: DM39_918.
* 4-Amino-5-hydroxymethyl-2-methylpyrimidine => 4-Amino-2-methyl-5-(phosphooxymethyl)pyrimidine. ATP + 4-Amino-5-hydroxymethyl-2-methylpyrimidine <=> ADP + 4-Amino-2-methyl-5-(phosphooxymethyl)pyrimidine (R03471, EC 2.7.1.49). Catalysed by hydroxymethylpyrimidine/phosphomethylpyrimidine kinase: thiD, DM39_672.
* Enzyme N6-(dihydrolipoyl)lysine <=> Enzyme N6-(lipoyl)lysine. Enzyme N6-(dihydrolipoyl)lysine + NAD+ <=> Enzyme N6-(lipoyl)lysine + NADH + H+ (R07618, EC 1.8.1.4). Catalysed by dihydrolipoyl dehydrogenase: lpdA (DM39_1401), lpdA (DM39_2208), lpdA (DM39_6350).
* Pyridoxal <=> Pyridoxal phosphate. ATP + Pyridoxal <=> ADP + Pyridoxal phosphate (R00174, EC 2.7.1.35). Catalysed by pyridoxine kinase: DM39_1013.
* L-Methionine => S-Adenosyl-L-methionine. Orthophosphate + Diphosphate + S-Adenosyl-L-methionine <=> ATP + L-Methionine + H2O (R00177, EC 2.5.1.6). Catalysed by S-adenosylmethionine synthetase: metK (DM39_3175).
* Nicotinamide => Nicotinate. Nicotinamide + H2O <=> Nicotinate + Ammonia (R01268, EC 3.5.1.19). Catalysed by nicotinamidase/pyrazinamidase: DM39_1870.
* Nicotinate => Nicotinate D-ribonucleotide. Nicotinate D-ribonucleotide + Diphosphate + ADP + Orthophosphate <=> Nicotinate + 5-Phospho-alpha-D-ribose 1-diphosphate + ATP + H2O + H+ (R01724, EC 6.3.4.21). Catalysed by nicotinate phosphoribosyltransferase: pncB (DM39_939).
* Cob(I)alamin => Cobamide coenzyme. ATP + Cob(I)alamin <=> Triphosphate + Cobamide coenzyme (R01492, EC 2.5.1.17). Catalysed by cob(I)alamin adenosyltransferase: DM39_545; cob(I)alamin adenosyltransferase: cobO.
* Biopterin => Tetrahydrobiopterin. Tetrahydrobiopterin + 2 NADP+ <=> Biopterin + 2 NADPH + 2 H+ (R01812, EC 1.5.1.33). Catalysed by pteridine reductase: DM39_4946.
* Pyridoxine <=> Pyridoxine phosphate. ATP + Pyridoxine <=> ADP + Pyridoxine phosphate (R01909, EC 2.7.1.35). Catalysed by pyridoxine kinase: DM39_1013.
* 3-(4-Hydroxyphenyl)pyruvate => Homogentisate. 3-(4-Hydroxyphenyl)pyruvate + Oxygen <=> Homogentisate + CO2 (R02521, EC 1.13.11.27). Catalysed by 4-hydroxyphenylpyruvate dioxygenase: hppD (DM39_126), DM39_3488, DM39_6027.
* L-Cysteine => [Enzyme]-S-sulfanylcysteine. [Enzyme]-cysteine + L-Cysteine <=> [Enzyme]-S-sulfanylcysteine + L-Alanine (R07460, EC 2.8.1.7). Catalysed by cysteine desulfurase: iscS (DM39_2199), iscS (DM39_3479), iscS (DM39_4432).
* Reduced FMN => Dimethylbenzimidazole. Reduced FMN + Oxygen <=> Dimethylbenzimidazole + D-Erythrose 4-phosphate + H2O (R09083, EC 1.13.11.79). Catalysed by 5,6-dimethylbenzimidazole synthase: bluB (DM39_635).
* Biopterin => 7,8-Dihydrobiopterin. 7,8-Dihydrobiopterin + NADP+ <=> Biopterin + NADPH + H+ (R12644, EC 1.5.1.33). Catalysed by pteridine reductase: DM39_4946.
* 7,8-Dihydrobiopterin => Tetrahydrobiopterin. Tetrahydrobiopterin + NADP+ <=> 7,8-Dihydrobiopterin + NADPH + H+ (R11765, EC 1.5.1.3, 1.5.1.33). Catalysed by dihydrofolate reductase: DM39_918; pteridine reductase: DM39_4946.
* THF-polyglutamate <=> THF-polyglutamate. ATP + THF-polyglutamate(n) + L-Glutamate <=> ADP + Orthophosphate + THF-polyglutamate(n+1) (R04241, EC 6.3.2.17). Catalysed by dihydrofolate synthase / folylpolyglutamate synthase: folC.

Modules complete in this genome
* Tetrahydrofolate biosynthesis, GTP => THF (M00126)
* Adenine ribonucleotide biosynthesis, IMP => ADP,ATP (M00049)
* Pyrimidine ribonucleotide biosynthesis, UMP => UDP/UTP,CDP/CTP (M00052)
* NAD biosynthesis, aspartate => quinolinate => NAD (M00115)
* Ubiquinone biosynthesis, prokaryotes, chorismate (+ polyprenyl-PP) => ubiquinol (M00117)
* Glutathione biosynthesis, glutamate => glutathione (M00118)
* Pantothenate biosynthesis, valine/L-aspartate => pantothenate (M00119)
* Coenzyme A biosynthesis, pantothenate => CoA (M00120)
* Heme biosynthesis, plants and bacteria, glutamate => heme (M00121)
* Cobalamin biosynthesis, cobyrinate a,c-diamide => cobalamin (M00122)
* Biotin biosynthesis, pimeloyl-ACP/CoA => biotin (M00123)
* Lipoic acid biosynthesis, plants and bacteria, octanoyl-ACP => dihydrolipoyl-E2/H (M00881)
* Molybdenum cofactor biosynthesis, GTP => molybdenum cofactor (M00880)
